One subsystem of Model Exported from COBRA Toolbox (emilpaulitz/PCM), a genome-scale metabolic model of an organism or community that the file does not name: 4 reactions and 1 gene.

- alpha-Ketoglutarate, 2-Oxoglutarate + L-Ornithine + H+, proton => Glutamate + L-glutamic in the chloroplast. L-ornithine:2-oxo-acid aminotransferase, encoded by ATAre_1_3G58110. Evidence and GPR from Uniprot or BRENDA
- Glutamate + L-glutamic => alpha-Ketoglutarate, 2-Oxoglutarate + L-Ornithine + H+, proton in the chloroplast. L-ornithine:2-oxo-acid aminotransferase (reversible), encoded by ATAre_1_3G58110. Evidence and GPR from Uniprot or BRENDA
- H2O, water + H+, proton + (S)-1-pyrroline-5-carboxylate => L-glutamic in the chloroplast. (spontaneous) (reversible), no gene assigned.
- L-glutamic => H2O, water + H+, proton + (S)-1-pyrroline-5-carboxylate in the chloroplast. (spontaneous), no gene assigned.

Subsystem: MetaCyc:L-arginine degradation VI (arginase 2 pathway)